Cysteine and methionine metabolism in Saccharomyces cerevisiae S288C
Subsystem of Model Exported from COBRA Toolbox (hongzhonglu/yeast_GEM_multi_omics_analysis), a genome-scale metabolic model of Saccharomyces cerevisiae S288C. It holds 21 reactions and 23 genes.

1. 5'-methylthioadenosine phosphorylase
   5'-S-methyl-5'-thioadenosine + phosphate → adenine + S-methyl-5-thio-alpha-D-ribose 1-phosphate  (cytoplasm)
   Genes: MEU1 [YLR017W]

2. 5-methylthioribose-1-phosphate isomerase
   S-methyl-5-thio-alpha-D-ribose 1-phosphate ⇌ S-methyl-5-thio-D-ribulose 1-phosphate  (cytoplasm)
   Genes: MRI1 [YPR118W]

3. 5-methylthio-5-deoxy-D-ribulose 1-phosphate dehydratase
   S-methyl-5-thio-D-ribulose 1-phosphate → 5-(methylsulfanyl)-2,3-dioxopentyl phosphate + H2O  (cytoplasm)
   Genes: MDE1 [YJR024C]
   Note: MetaNetX ID curated (PR #220)

4. 2,3-diketo-5-methylthio-1-phosphopentane degradation reaction
   5-(methylsulfanyl)-2,3-dioxopentyl phosphate + 3 H2O → 4-methylthio-2-oxobutanoate + formate + 6 H+ + phosphate  (cytoplasm)
   Genes: UTR4 [YEL038W] and ADI1 [YMR009W]

5. 2-keto-4-methylthiobutyrate transamination
   4-methylthio-2-oxobutanoate + L-glutamate → 2-oxoglutarate + L-methionine  (cytoplasm)
   Genes: BAT1 [YHR208W] or BAT2 [YJR148W] or ARO8 [YGL202W] or ARO9 [YHR137W]

6. 2-aminobutanoate:2-oxoglutarate aminotransferase
   2-oxobutanoate + L-glutamate ⇌ 2-oxoglutarate + 2-aminobutanoate  (cytoplasm)
   Note: added after the Biolog update (PR #149); 2-aminobutanoate_N Source

7. methionine adenosyltransferase
   ATP + H2O + L-methionine → diphosphate + phosphate + S-adenosyl-L-methionine  (cytoplasm)
   Genes: SAM2 [YDR502C] or SAM1 [YLR180W]

8. homocysteine S-methyltransferase
   L-homocysteine + S-adenosyl-L-methionine → H+ + L-methionine + S-adenosyl-L-homocysteine  (cytoplasm)
   Genes: MHT1 [YLL062C] or SAM4 [YPL273W]

9. L-methionine:thioredoxin-disulfide S-oxidoreductase
   H2O + L-methionine + TRX1 disulphide ⇌ H+ + TRX1 + L-methionine (S)-S-oxide  (cytoplasm)
   Genes: MXR1 [YER042W]
   Note: added after new annotation (PR #142) | alternative MetaNetX ID MNXR139547 (PR #220) | model.S(601,3553) curated (PR #222)

10. N-Acyl-Aliphatic-L-Amino Acid Amidohydrolase
   H2O + N(alpha)-acetyl-L-methionine ⇌ acetate + L-methionine  (cytoplasm)
   Note: added after the Biolog update (PR #149); N(alpha)-acetyl-L-methionine_S Source

11. adenosylhomocysteinase
   H2O + S-adenosyl-L-homocysteine → adenosine + L-homocysteine  (cytoplasm)
   Genes: SAH1 [YER043C]

12. 5-methyltetrahydropteroyltriglutamate-homocysteine S-methyltransferase
   5-methyltetrahydropteroyltri-L-glutamic acid + L-homocysteine → L-methionine + tetrahydropteroyltri-L-glutamic acid  (cytoplasm)
   Genes: MET6 [YER091C]

13. methionine synthase
   5-methyltetrahydrofolate + L-homocysteine → L-methionine + THF  (cytoplasm)
   Genes: MET6 [YER091C]
   Note: model.S(601,584) curated (PR #222)

14. Iron sulfur cluster assembly protein 2, mitochondrial (Iron sulfur cluster scaffold protein 2)
   S-sulfanyl-[L-cysteine desulfurase] + [disordered-form [Fe-S] cluster scaffold protein] → S-sulfanyl-[cysteine desulfurase]-[disordered-form scaffold protein] complex  (cytoplasm)
   Genes: ISU2 [YOR226C] or ISU1 [YPL135W]
   Note: added after new annotation (PR #142)

15. 3-Sulfino-L-alanine 4-carboxy-lyase
   H2O + 3-sulfino-L-alanine → H+ + L-alanine + sulphite  (cytoplasm)

16. Amino-Acid N-Acetyltransferase
   CoA + H+ + N-acetyl-L-cysteine ⇌ acetyl-CoA + L-cysteine  (cytoplasm)

17. homoserine O-trans-acetylase
   acetyl-CoA + L-homoserine → CoA + O-acetyl-L-homoserine  (cytoplasm)
   Genes: MET2 [YNL277W]

18. O-acetylhomoserine (thiol)-lyase
   hydrogen sulfide + O-acetyl-L-homoserine → acetate + L-homocysteine  (cytoplasm)
   Genes: MET17 [YLR303W]
   Note: model.S(601,655) curated (PR #222)

19. O-succinylhomoserine lyase (L-cysteine)
   L-cysteine + O-succinyl-L-homoserine ⇌ H+ + L-cystathionine + succinate  (cytoplasm)
   Genes: HSU1 [YLL058W] or YML082W or CYS3 [YAL012W]

20. cystathionine g-lyase
   H2O + L-cystathionine → 2-oxobutanoate + ammonium + L-cysteine  (cytoplasm)
   Genes: CYS3 [YAL012W]

21. L-cysteate bisulfite-lyase (deaminating)
   H2O + L-cysteate → ammonium + H+ + pyruvate + sulphite  (cytoplasm)